Glycerophospholipid metabolism in Escherichia coli (genome 562.13958)
Subsystem of BiGGr 562_13958, a genome-scale metabolic model of Escherichia coli (genome 562.13958). It holds 39 reactions and 11 genes.
The model file names no subsystems; reactions are grouped by the subsystem or pathway that their identifiers have in BiGG, VMH, KEGG or MetaCyc, so a group may be only a fragment of its pathway.

reaction | equation | compartment | EC | gene rule | PMID
Glycerophosphodiester phosphodiesterase (Glycerophosphocholine) | choline alfoscerate + H2O => choline + sn-glycerol 3-phosphate(2-) + hydron | cytosol | 3.1.4.2, 3.1.4.46 | ADJIJLNK_03429 | -
CDP-diacylglycerol synthetase (n-C16:0) | CTP(4-) + hydron + 1,2-dihexadecanoyl-sn-glycerol-3-phosphate(2-) => CDP-dipalmitoyl-sn-glycerol(2-) + diphosphate(3-) | cytosol | 2.7.7.41 | ADJIJLNK_00170 | -
CDP-Diacylglycerol pyrophostatase (n-C16:0) | CDP-dipalmitoyl-sn-glycerol(2-) + H2O => cytidine 5'-monophosphate(2-) + 2 hydron + 1,2-dihexadecanoyl-sn-glycerol-3-phosphate(2-) | cytosol | 3.6.1.26 | ADJIJLNK_03907 | -
aldose reductase (acetol) | hydroxyacetone + hydron + NADH(2-) => (R)-propane-1,2-diol + NAD(1-) | cytosol | - | ADJIJLNK_03934 | -
Phosphatidate phosphatase (n-C16:0) | H2O + 1,2-dihexadecanoyl-sn-glycerol-3-phosphate(2-) => 1,2-dipalmitoyl-sn-glycerol + phosphate | cytosol | 3.1.3.4 | ADJIJLNK_01305 | -
diacylglycerol kinase (n-C16:0) | 1,2-dipalmitoyl-sn-glycerol + ATP(4-) => ADP(3-) + hydron + 1,2-dihexadecanoyl-sn-glycerol-3-phosphate(2-) | cytosol | 2.7.1.107 | ADJIJLNK_04034 | -
Glycerophosphodiester phosphodiesterase (Glycerophosphoinositol) | 1-(sn-glycero-3-O-phosphonato)-1D-myo-inositol + H2O => sn-glycerol 3-phosphate(2-) + hydron + myo-inositol | cytosol | 3.1.4.44 | ADJIJLNK_03429 | -
Glycerophosphodiester phosphodiesterase (Glycerophosphocholine) | choline alfoscerate + H2O => choline + sn-glycerol 3-phosphate(2-) + hydron | periplasm | 3.1.4.2, 3.1.4.46 | ADJIJLNK_02237 | -
Glycerophosphodiester phosphodiesterase (Glycerophosphoinositol) | 1-(sn-glycero-3-O-phosphonato)-1D-myo-inositol + H2O => sn-glycerol 3-phosphate(2-) + hydron + myo-inositol | periplasm | 3.1.4.44 | ADJIJLNK_02237 | -
Glycerophosphodiester phosphodiesterase (Glycerophosphoserine) | sn-glycero-3-phosphoserine(1-) + H2O => sn-glycerol 3-phosphate(2-) + hydron + L-serine | periplasm | 3.1.4.46 | ADJIJLNK_02237 | -
Glycerophosphodiester phosphodiesterase (Glycerophosphoglycerol) | sn-glycero-3-phosphoglycerol(1-) + H2O => sn-glycerol 3-phosphate(2-) + glycerol + hydron | cytosol | 3.1.4.46 | ADJIJLNK_03429 | -
Lysophospholipase L2 (2-acylglycerophosphoethanolamine, n-C14:0) | PE(0:0/14:0) + H2O => glycerophosphatidylethanolamine + hydron + tetradecanoate | cytosol | - | ADJIJLNK_03813 | -
Glycerophosphodiester phosphodiesterase (Glycerophosphoethanolamine) | glycerophosphatidylethanolamine + H2O => ethanolaminium(1+) + sn-glycerol 3-phosphate(2-) + hydron | cytosol | 3.1.4.2, 3.1.4.46 | ADJIJLNK_03429 | -
Phospholipase A1 (phosphatidylethanolamine, n-C16:0) (periplasm) | H2O + 1,2-dihexadecanoyl-sn-glycero-3-phosphoethanolamine zwitterion => 2-hexadecanoyl-sn-glycero-3-phosphoethanolamine zwitterion + hydron + hexadecanoate | periplasm | 3.1.1.32 | ADJIJLNK_03809 | -
Lysophospholipase L2 (2-acylglycerophosphoethanolamine, n-C18:0) | 2-octadecanoyl-sn-glycero-3-phosphoethanolamine + H2O => glycerophosphatidylethanolamine + hydron + octadecanoate | cytosol | 3.1.1.5 | ADJIJLNK_03813 | -
2-acyl-glycerophospho-ethanolamine acyltransferase (n-C18:0) | 2-octadecanoyl-sn-glycero-3-phosphoethanolamine + ATP(4-) + octadecanoate => adenosine 5'-monophosphate(2-) + 1,2-distearoylphosphatidylethanolamine zwitterion + diphosphate(3-) | cytosol | 2.3.1.40 | ADJIJLNK_02827 | -
Phospholipase A1 (phosphatidylethanolamine, n-C18:0) (periplasm) | H2O + 1,2-distearoylphosphatidylethanolamine zwitterion => 2-octadecanoyl-sn-glycero-3-phosphoethanolamine + hydron + octadecanoate | periplasm | 3.1.1.32 | ADJIJLNK_03809 | -
Phosphatidate phosphatase (periplasmic, n-C14:0) | H2O + 1,2-dimyrsitoylphosphatidate(2-) => 1,2 ditetradecanoylglycerol + phosphate | periplasm | - | ADJIJLNK_01305 | -
Phosphatidate phosphatase (periplasmic, n-C16:0) | H2O + 1,2-dihexadecanoyl-sn-glycerol-3-phosphate(2-) => 1,2-dipalmitoyl-sn-glycerol + phosphate | periplasm | 3.1.3.4 | ADJIJLNK_01305 | -
Glycerophosphodiester phosphodiesterase (Glycerophosphoserine) | sn-glycero-3-phosphoserine(1-) + H2O => sn-glycerol 3-phosphate(2-) + hydron + L-serine | cytosol | 3.1.4.46 | ADJIJLNK_03429 | -
Lysophospholipase L1 (2-acylglycerophosphoglycerol, n-C18:0) (periplasm) | 1-octadecanoyl-sn-glycero-3-phospho-(1'-sn-glycerol)(1-) + H2O => sn-glycero-3-phosphoglycerol(1-) + hydron + octadecanoate | periplasm | - | ADJIJLNK_00489 | -
Glycerophosphodiester phosphodiesterase (Glycerophosphoglycerol) | sn-glycero-3-phosphoglycerol(1-) + H2O => sn-glycerol 3-phosphate(2-) + glycerol + hydron | periplasm | 3.1.4.46 | ADJIJLNK_02237 | -
Lysophospholipase L1 (2-acylglycerophosphoglycerol, n-C16:0) (periplasm) | 1-hexadecanoyl-sn-glycero-3-phospho-(1'-sn-glycerol)(1-) + H2O => sn-glycero-3-phosphoglycerol(1-) + hydron + hexadecanoate | periplasm | - | ADJIJLNK_00489 | -
Phospholipase A2 (phosphatidylethanolamine, n-C16:0) (periplasm) | H2O + 1,2-dihexadecanoyl-sn-glycero-3-phosphoethanolamine zwitterion => 1-hexadecanoyl-sn-glycero-3-phosphoethanolamine zwitterion + hydron + hexadecanoate | periplasm | - | ADJIJLNK_03809 | -
Lysophospholipase L1 (2-acylglycerophosphoethanolamine, n-C16:0) (periplasm) | 1-hexadecanoyl-sn-glycero-3-phosphoethanolamine zwitterion + H2O => glycerophosphatidylethanolamine + hydron + hexadecanoate | periplasm | - | ADJIJLNK_00489 | -
Glycerophosphodiester phosphodiesterase (Glycerophosphoethanolamine) | glycerophosphatidylethanolamine + H2O => ethanolaminium(1+) + sn-glycerol 3-phosphate(2-) + hydron | periplasm | 3.1.4.2, 3.1.4.46 | ADJIJLNK_02237 | -
Lysophospholipase L1 (2-acylglycerophosphotidate, n-C18:0) (periplasm) | 1-stearoyl-sn-glycero-3-phosphate(2-) + H2O => sn-glycerol 3-phosphate(2-) + hydron + octadecanoate | periplasm | 3.1.1.5 | ADJIJLNK_00489 | -
Lysophospholipase L1 (2-acylglycerophosphoethanolamine, n-C14:0) (periplasm) | 1-myristoyl-sn-glycero-3-phosphoethanolamine zwitterion + H2O => glycerophosphatidylethanolamine + hydron + tetradecanoate | periplasm | - | ADJIJLNK_00489 | -
Lysophospholipase L1 (2-acylglycerophosphoglycerol, n-C14:0) (periplasm) | 1-tetradecanoyl-sn-glycero-3-phospho-(1'-sn-glycerol)(1-) + H2O => sn-glycero-3-phosphoglycerol(1-) + hydron + tetradecanoate | periplasm | - | ADJIJLNK_00489 | -
Lysophospholipase L2 (2-acylglycerophosphoethanolamine, n-C16:0) | 2-hexadecanoyl-sn-glycero-3-phosphoethanolamine zwitterion + H2O => glycerophosphatidylethanolamine + hydron + hexadecanoate | cytosol | 3.1.1.5 | ADJIJLNK_03813 | -
2-acyl-glycerophospho-ethanolamine acyltransferase (n-C16:0) | 2-hexadecanoyl-sn-glycero-3-phosphoethanolamine zwitterion + ATP(4-) + hexadecanoate => adenosine 5'-monophosphate(2-) + 1,2-dihexadecanoyl-sn-glycero-3-phosphoethanolamine zwitterion + diphosphate(3-) | cytosol | 2.3.1.40 | ADJIJLNK_02827 | -
Phospholipase A2 (phosphatidate, n-C16:0) (periplasm) | H2O + 1,2-dihexadecanoyl-sn-glycerol-3-phosphate(2-) => 1-palmitoyl-sn-glycerol 3-phosphate(2-) + hydron + hexadecanoate | periplasm | 3.1.1.4 | ADJIJLNK_03809 | -
Lysophospholipase L1 (2-acylglycerophosphotidate, n-C16:0) (periplasm) | 1-palmitoyl-sn-glycerol 3-phosphate(2-) + H2O => sn-glycerol 3-phosphate(2-) + hydron + hexadecanoate | periplasm | 3.1.1.5 | ADJIJLNK_00489 | -
Lysophospholipase L1 (2-acylglycerophosphotidate, n-C12:0) (periplasm) | 1-lauroyl-sn-glycerol 3-phosphate(2-) + H2O => dodecanoate + sn-glycerol 3-phosphate(2-) + hydron | periplasm | 3.1.1.5 | ADJIJLNK_00489 | -
Lysophospholipase L1 (2-acylglycerophosphoethanolamine, n-C12:0) (periplasm) | PE(12:0/0:0) + H2O => dodecanoate + glycerophosphatidylethanolamine + hydron | periplasm | - | ADJIJLNK_00489 | -
Phospholipase A2 (phosphatidylethanolamine, n-C18:0) (periplasm) | H2O + 1,2-distearoylphosphatidylethanolamine zwitterion => 1-stearoyl-sn-glycero-3-phosphoethanolamine + hydron + octadecanoate | periplasm | - | ADJIJLNK_03809 | -
Lysophospholipase L1 (2-acylglycerophosphoethanolamine, n-C18:0) (periplasm) | 1-stearoyl-sn-glycero-3-phosphoethanolamine + H2O => glycerophosphatidylethanolamine + hydron + octadecanoate | periplasm | - | ADJIJLNK_00489 | -
diacylglycerol kinase (n-C14:0) | 1,2 ditetradecanoylglycerol + ATP(4-) => ADP(3-) + hydron + 1,2-dimyrsitoylphosphatidate(2-) | cytosol | - | ADJIJLNK_04034 | -
Phosphatidate phosphatase (n-C14:0) | H2O + 1,2-dimyrsitoylphosphatidate(2-) => 1,2 ditetradecanoylglycerol + phosphate | cytosol | - | ADJIJLNK_01305 | -

Genes: ADJIJLNK_03429, ADJIJLNK_02237, ADJIJLNK_03813, ADJIJLNK_03809, ADJIJLNK_02827, ADJIJLNK_00170, ADJIJLNK_01305, ADJIJLNK_03907, ADJIJLNK_03934, ADJIJLNK_00489, ADJIJLNK_04034